847.8 (emmamglass/ProbioticsAndWomensHealth): Alanine, aspartate and glutamate metabolism
Organism: Oxalobacter formigenes
16 reactions and 23 genes.
The model file names no subsystems; reactions are grouped by the subsystem or pathway that their identifiers have in BiGG, VMH, KEGG or MetaCyc, so a group may be only a fragment of its pathway.
Identifiers like ofo:BRW83_0378 are KEGG genes, often of other species, which seem to stand in for this genome's matching genes.

- L-Asparagine + H2O => NH3 + L-Aspartate in the cytosol. ASNN (EC 3.5.1.1, 3.5.1.38), encoded by ofo:BRW83_0378.
- ATP + L-Aspartate + Citrulline => PPi + AMP + 2 H+ + L-Argininosuccinate in the cytosol. ARGSS (EC 6.3.4.5), encoded by ofo:BRW83_0424.
- L-Argininosuccinate <=> L-Arginine + Fumarate in the cytosol. 2-(Nomega-L-arginino)succinate arginine-lyase (fumarate-forming) (EC 4.3.2.1), encoded by ofo:BRW83_0032.
- H2O + O2 + L-Aspartate => NH3 + H2O2 + Oxaloacetate in the cytosol. L-ASPARTATE-OXIDASE-RXN (EC 1.4.3.16, 1.4.3.2), encoded by ofo:BRW83_1212.
- 2-Oxosuccinamate + H2O <=> NH3 + Oxaloacetate in the cytosol. 2-Oxosuccinamate amidohydrolase (EC 3.5.1.-, 3.5.1.3), encoded by hgn:E6W36_08880.
- 2-Oxoglutaramate + H2O <=> NH3 + 2-Oxoglutarate in the cytosol. 2-Oxoglutaramate amidohydrolase (EC 3.5.1.-, 3.5.1.111, 3.5.1.3), encoded by hgn:E6W36_08880.
- NADP + 2 L-Glutamate <=> NADPH + 2-Oxoglutarate + L-Glutamine + H+ in the cytosol. GOGAT (EC 1.4.1.13), encoded by sdl:Sdel_1474 or cex:CSE_04160 or ofo:BRW83_0725 or ofo:BRW83_0724.
- H2O + NADP + L-Glutamate <=> NADPH + NH3 + 2-Oxoglutarate + H+ in the cytosol. Glutamate Dehydrogenase 2 (EC 1.4.1.3, 1.4.1.4), encoded by sdl:Sdel_1474 or ofo:BRW83_0669 or cex:CSE_04160 or ofo:BRW83_0725 or ofo:BRW83_0724.
- 2-Oxoglutarate + GABA <=> 4-Oxobutanoate + L-Glutamate in the cytosol. Gaba Transaminase (EC 2.6.1.19), encoded by ofo:BRW83_0694.
- L-Glutamate + H+ => GABA + CO2 in the cytosol. GLUDC (EC 4.1.1.15), encoded by ofo:BRW83_2031.
- 2-Oxoglutarate + L-Alanine <=> Pyruvate + L-Glutamate in the cytosol. ALT (EC 2.6.1.2), encoded by ofo:BRW83_1039 or lhk:LHK_02491.
- L-Alanine + Glyoxalate <=> Pyruvate + Glycine in the cytosol. Alanine--Glyoxylate Aminotransferase (EC 2.6.1.44), encoded by ofo:BRW83_0220.
- L-Glutamine + D-fructose-6-phosphate <=> L-Glutamate + D-Glucosamine phosphate in the cytosol. Glucosamine--Fructose-6-Phosphate Aminotransferase (Isomerizing) (EC 2.6.1.16), encoded by ofo:BRW83_0340 or red:roselon_00100.
- H2O + NADP + 4-Oxobutanoate <=> NADPH + Succinate + 2 H+ in the cytosol. Succinate-Semialdehyde Dehydrogenase (Nad(P)+) (EC 1.2.1.16, 1.2.1.79), encoded by ofo:BRW83_1703.
- H2O + NAD + 4-Oxobutanoate <=> NADH + Succinate + 2 H+ in the cytosol. Succinate-semialdehyde dehydrogenase (EC 1.2.1.16, 1.2.1.24), encoded by ofo:BRW83_1703.
- H2O + L-Glutamine => NH3 + L-Glutamate in the cytosol. GLUN (EC 3.5.1.2, 3.5.1.38, 6.3.5.4), encoded by ctc:CTC_01706 or haxi:HAALTHF_04080n or ofo:BRW83_2032 or ofo:BRW83_0967 or ofo:BRW83_0966.